Amino sugar and nucleotide sugar metabolism in Geodermatophilus obscurus (strain ATCC 25078 / DSM 43160 / JCM 3152 / G-20)
Subsystem of Path2Models BMID000000141838, a genome-scale metabolic model of Geodermatophilus obscurus (strain ATCC 25078 / DSM 43160 / JCM 3152 / G-20). It holds 32 reactions and 53 genes.
The model assigns no subsystems; reactions are grouped by the KEGG pathway of their KEGG reaction, so a group may be only a fragment of its pathway. Arrows are two-way because the pipeline did not curate directions.

- UDP-D-glucose(2-) ⇌ UDP-alpha-D-galactose in the intracellular. UDP-glucose 4-epimerase (EC 5.1.3.2), encoded by Gobs_0431 or Gobs_4409 or Gobs_4587 or MetaCyc_GI00_438_MONOMER or MetaCyc_GI00_4461_MONOMER. KEGG R00291.
- alpha-D-galactose 1-phosphate(2-) + UDP-D-glucose(2-) ⇌ alpha-D-glucose 1-phosphate(2-) + UDP-alpha-D-galactose in the intracellular. UDP-glucose:alpha-D-galactose-1-phosphate uridylyltransferase (EC 2.7.7.12), encoded by Gobs_4057 or MetaCyc_GI00_4103_MONOMER. KEGG R00955.
- alpha-D-glucose 6-phosphate(2-) ⇌ alpha-D-glucose 1-phosphate(2-) in the intracellular. alpha-D-Glucose 1-phosphate 1,6-phosphomutase (EC 5.4.2.10, 5.4.2.2, 5.4.2.5, 5.4.2.6, 5.4.2.8), encoded by Gobs_5043 or MetaCyc_GI00_5103_MONOMER. KEGG R00959.
- H(+) + diphosphate(3-) + UDP-D-glucose(2-) ⇌ H(+) + UTP (3-) + alpha-D-glucose 1-phosphate(2-) in the intracellular. UTP:alpha-D-glucose-1-phosphate uridylyltransferase (EC 2.7.7.9), encoded by Gobs_0884 or MetaCyc_GI00_899_MONOMER. KEGG R00289.
- H(+) + diphosphate(3-) + CDP-D-glucose(2-) ⇌ H(+) + CTP(3-) + alpha-D-glucose 1-phosphate(2-) in the intracellular. CTP:alpha-D-glucose-1-phosphate cytidylyltransferase (EC 2.7.7.33), encoded by Gobs_0369 or MetaCyc_GI00_376_MONOMER. KEGG R00956.
- H(+) + diphosphate(3-) + CMP-N-acetyl-beta-neuraminate ⇌ N-acetylneuraminate + CTP(3-) in the intracellular. CTP:N-acetylneuraminate cytidylyltransferase (EC 2.7.7.43), encoded by Gobs_4332. KEGG R01117.
- H2O + N-acetyl-alpha-D-mannosamine + phosphoenolpyruvate ⇌ N-acetylneuraminate + phosphate in the intracellular. phosphoenolpyruvate:N-acetyl-D-mannosamine C-(1-carboxyvinyl)transferase (phosphate-hydrolysing, 2-carboxy-2-oxoethyl-forming) (EC 2.5.1.56, 4.1.3.19), encoded by Gobs_4334. KEGG R01804.
- H(+) + diphosphate(3-) + CMP-N-glycoloyl-beta-neuraminate(2-) ⇌ N-glycoloylneuraminate + CTP(3-) in the intracellular. CTP:N-glycoloylneuraminate cytidylyltransferase (EC 2.7.7.43), encoded by Gobs_4332. KEGG R04215.
- H(+) + ATP + alpha-D-glucose 1-phosphate(2-) ⇌ diphosphate(3-) + ADP-D-glucose in the intracellular. ATP:alpha-D-glucose-1-phosphate adenylyltransferase (EC 2.7.7.27), encoded by Gobs_1120 or Gobs_5004 or MetaCyc_GI00_1138_MONOMER. KEGG R00948.
- H(+) + GTP + alpha-D-mannose 1-phosphate(2-) ⇌ diphosphate(3-) + GDP-alpha-D-mannose in the intracellular. GTP:alpha-D-mannose-1-phosphate guanylyltransferase (EC 2.7.7.13), encoded by Gobs_4317 or MetaCyc_GI00_4369_MONOMER. KEGG R00885.
- H(+) + GDP-alpha-D-mannose + phosphate ⇌ H(+) + GDP(2-) + alpha-D-mannose 1-phosphate(2-) in the intracellular. GDP:D-mannose-1-phosphate guanylyltransferase (EC 2.7.7.22), encoded by Gobs_4317. KEGG R00883.
- alpha-D-mannose 1-phosphate(2-) ⇌ D-mannopyranose 6-phosphate(2-) in the intracellular. D-mannose 6-phosphate 1,6-phosphomutase (EC 5.4.2.8), encoded by Gobs_4298 or Gobs_4380 or MetaCyc_GI00_4350_MONOMER. KEGG R01818.
- beta-D-fructofuranose 6-phosphate(2-) ⇌ D-mannopyranose 6-phosphate(2-) in the intracellular. D-mannose-6-phosphate aldose-ketose-isomerase (EC 5.3.1.8), encoded by Gobs_4295 or MetaCyc_GI00_4347_MONOMER. KEGG R00772, R01819.
- H(+) + diphosphate(3-) + UDP-N-acetyl-alpha-D-glucosamine(2-) ⇌ H(+) + UTP (3-) + N-acetyl-alpha-D-glucosamine 1-phosphate(2-) in the intracellular. UTP:N-acetyl-alpha-D-glucosamine-1-phosphate uridylyltransferase (EC 2.7.7.23), encoded by Gobs_0910 or MetaCyc_GI00_927_MONOMER. KEGG R00416.
- H(+) + CoA + N-acetyl-alpha-D-glucosamine 1-phosphate(2-) ⇌ acetyl-CoA(4-) + alpha-D-glucosamine 1-phosphate(1-) in the intracellular. Acetyl-CoA:D-glucosamine-1-phosphate N-acetyltransferase (EC 2.3.1.157), encoded by Gobs_0910 or MetaCyc_GI00_927_MONOMER. KEGG R05332.
- alpha-D-glucosamine 1-phosphate(1-) ⇌ 2-ammonio-2-deoxy-D-glucopyranose 6-phosphate(1-) in the intracellular. D-Glucosamine 1-phosphate 1,6-phosphomutase (EC 5.4.2.10, 5.4.2.2), encoded by Gobs_4466 or MetaCyc_GI00_4518_MONOMER. KEGG R02060.
- L-glutamine zwitterion + beta-D-fructofuranose 6-phosphate(2-) ⇌ 2-ammonio-2-deoxy-D-glucopyranose 6-phosphate(1-) + L-glutamate in the intracellular. L-glutamine:D-fructose-6-phosphate isomerase (deaminating) (EC 2.6.1.16), encoded by Gobs_4465 or Gobs_2081 or MetaCyc_GI00_4517_MONOMER. KEGG R00768.
- H2O + 2-ammonio-2-deoxy-D-glucopyranose 6-phosphate(1-) ⇌ NH4(+) + beta-D-fructofuranose 6-phosphate(2-) in the intracellular. D-glucosamine-6-phosphate aminohydrolase (ketol isomerizing) (EC 3.5.99.6), encoded by Gobs_2081 or Gobs_4465. KEGG R00765.
- beta-D-fructofuranose 6-phosphate(2-) ⇌ alpha-D-glucose 6-phosphate(2-) in the intracellular. alpha-D-Glucose 6-phosphate ketol-isomerase (EC 5.3.1.9), encoded by Gobs_2056 or Gobs_2191 or MetaCyc_GI00_2219_MONOMER. KEGG R02740.
- H(+) + alpha-D-glucose 6-phosphate(2-) + ADP ⇌ ATP + alpha-D-glucose in the intracellular. ATP:alpha-D-glucose 6-phosphotransferase (EC 2.7.1.1, 2.7.1.2), encoded by Gobs_3326 or Gobs_1865. KEGG R01786.
- an oligophosphate + alpha-D-glucose ⇌ an oligophosphate + alpha-D-glucose 6-phosphate(2-) in the intracellular. Polyphosphate:D-glucose 6-phosphotransferase (EC 2.7.1.63), encoded by Gobs_1865 or Gobs_3326. KEGG R02189.
- H(+) + ADP + beta-D-fructofuranose 6-phosphate(2-) ⇌ beta-D-fructofuranose + ATP in the intracellular. ATP:D-fructose 6-phosphotransferase (EC 2.7.1.1, 2.7.1.4), encoded by Gobs_3928. KEGG R00760, R00867.
- H(+) + diphosphate(3-) + UDP-alpha-D-galactose ⇌ H(+) + UTP (3-) + alpha-D-galactose 1-phosphate(2-) in the intracellular. UTP:alpha-D-galactose-1-phosphate uridylyltransferase (EC 2.7.7.10), encoded by Gobs_4057. KEGG R00502.
- H(+) + alpha-D-galactose 1-phosphate(2-) + ADP ⇌ ATP + D-galactopyranose in the intracellular. ATP:D-galactose 1-phosphotransferase (EC 2.7.1.6), encoded by Gobs_4056. KEGG R01092.
- H2O + UDP-N-acetyl-alpha-D-glucosamine(2-) ⇌ H(+) + UDP + N-acetyl-alpha-D-mannosamine in the intracellular. UDP-N-acetyl-D-glucosamine 2-epimerase (EC 3.2.1.-, 3.2.1.183, 5.1.3.14), encoded by Gobs_4701. KEGG R00414.
- UDP-N-acetyl-alpha-D-glucosamine(2-) ⇌ UDP-N-acetyl-alpha-D-mannosamine in the intracellular. UDP-N-acetyl-D-glucosamine 2-epimerase (EC 5.1.3.14), encoded by Gobs_4701 or MetaCyc_GI00_4757_MONOMER. KEGG R00420.
- UDP-N-acetyl-alpha-D-glucosamine(2-) + phosphoenolpyruvate ⇌ UDP-N-acetyl-3-O-(1-carboxylatovinyl)-alpha-D-glucosamine + phosphate in the intracellular. Phosphoenolpyruvate:UDP-N-acetyl-D-glucosamine 1-carboxyvinyl-transferase (EC 2.5.1.7), encoded by Gobs_3103 or Gobs_4131 or MetaCyc_GI00_4180_MONOMER. KEGG R00660.
- H(+) + NADH(2-) + UDP-N-acetyl-3-O-(1-carboxylatovinyl)-alpha-D-glucosamine ⇌ UDP-N-acetyl-alpha-D-muramate + NAD(+) in the intracellular. UDP-N-acetylmuramate:NADP+ oxidoreductase (EC 1.1.1.158), encoded by Gobs_4612. KEGG R03191.
- H2O + UDP-D-glucose(2-) + 2 NAD(+) ⇌ 3 H(+) + 2 NADH(2-) + UDP-alpha-D-glucuronate(3-) in the intracellular. UDP-glucose:NAD+ 6-oxidoreductase (EC 1.1.1.22), encoded by Gobs_0421 or Gobs_0912 or MetaCyc_GI00_428_MONOMER or MetaCyc_GI00_929_MONOMER. KEGG R00286.
- H(+) + UDP-N-acetyl-3-O-(1-carboxylatovinyl)-alpha-D-glucosamine + NADPH ⇌ NADP(+) + UDP-N-acetyl-alpha-D-muramate in the intracellular. UDP-N-acetylmuramate:NADP+ oxidoreductase (EC 1.1.1.158), encoded by Gobs_4612 or MetaCyc_GI00_4668_MONOMER. KEGG R03192.
- N,N'-diacetylchitobiose + H2O ⇌ 2 N-acetyl-D-glucosamine in the intracellular. chitobiose N-acetylglucosaminohydrolase (EC 3.2.1.52), encoded by Gobs_0385 or MetaCyc_GI00_392_MONOMER. KEGG R00022, R06141.
- N-acetyl-D-mannosamine-6-phosphate + H2O + phosphoenolpyruvate ⇌ N-acetylneuraminate-9-phosphate + phosphate in the intracellular. phosphoenolpyruvate:N-acetyl-D-mannosamine-6-phosphate C-(1-carboxyvinyl)transferase (phosphate-hydrolysing, 2-carboxy-2-oxoethyl-forming) (EC 2.5.1.56, 2.5.1.57), encoded by Gobs_4334 or MetaCyc_GI00_4386_MONOMER. KEGG R04435.